Nucleotide interconversion in Staphylococcus aureus subsp aureus VCU006
Subsystem of AGORA2 Staphylococcus aureus subsp aureus VCU006, a genome-scale metabolic model of Staphylococcus aureus subsp aureus VCU006, version 2.01. It holds 67 reactions and 30 genes.

- 2,3-cyclic UMP(1-) + H2O => 3-UMP(2-) + H+ in the cytosol. 2,3-Cyclic UMP 3-nucleotidohydrolase (EC 3.1.4.16), encoded by SEVCU006_RS07155 or SEVCU006_RS09620.
- 2,3-Cyclic CMP + H2O => 3-cmp + H+ in the cytosol. 2,3-Cyclic CMP 3-nucleotidohydrolase (EC 3.1.4.16), encoded by SEVCU006_RS09620 or SEVCU006_RS07155.
- 2,3-Cyclic AMP + H2O => 3-AMP(2-) + H+ in the cytosol. 2,3-Cyclic AMP 3-nucleotidohydrolase (EC 3.1.4.16), encoded by SEVCU006_RS07155 or SEVCU006_RS09620.
- 2,3-Cyclic GMP + H2O => 3-GMP + H+ in the cytosol. 2,3-Cyclic GMP 3-nucleotidohydrolase (EC 3.1.4.16), encoded by SEVCU006_RS07155 or SEVCU006_RS09620.
- AMP + ATP <=> 2 ADP in the cytosol. Adenylate Kinase (EC 2.7.4.3), encoded by 904313.3.202_17.peg.
- AMP + triphosphate(5-) <=> ADP + Diphosphate in the cytosol. adenylate kinase (Inorganic triphosphate) (EC 2.7.4.3), encoded by SEVCU006_RS04355.
- AMP + GTP <=> ADP + GDP in the cytosol. Adentylate Kinase (GTP) (EC 2.7.4.10, 2.7.4.4), encoded by 904313.3.202_17.peg.
- ATP => 3,5-cyclic AMP(1-) + Diphosphate in the cytosol. Adenylate Cyclase (EC 4.6.1.1), encoded by SEVCU006_RS09515 or SEVCU006_RS09515.
- ADPribose + H2O => AMP + 2 H+ + alpha-D-Ribose 5-phosphate in the cytosol. ADPribose Diphosphatase (EC 3.6.1.13), encoded by SEVCU006_RS14015.
- H2O + adenosine 3,5-bismonophosphate(4-) => AMP + phosphate in the cytosol. 3, 5-Bisphosphate Nucleotidase (EC 3.1.3.7, 3.1.3.97), no gene assigned.
- ATP + Cytidine => ADP + CMP + H+ in the cytosol. ATPcytidine 5-Phosphotransferase (EC 2.7.1.213, 2.7.1.48), encoded by SEVCU006_RS10305.
- Cytidine + GTP => CMP + GDP + H+ in the cytosol. cytidine kinase (GTP) (EC 2.7.1.213, 2.7.1.48), encoded by SEVCU006_RS10305.
- ATP + CMP <=> ADP + CDP in the cytosol. Cytidylate Kinase (CMP) (EC 2.7.4.14, 2.7.4.25), encoded by SEVCU006_RS13900.
- AMP + CTP <=> ADP + CDP in the cytosol. adenylate kinase (CTP), encoded by 904313.3.202_17.peg.
- ATP + CDP <=> ADP + CTP in the cytosol. Nucleoside-Diphosphate Kinase (ATP:CDP) (EC 2.7.4.6), encoded by SEVCU006_RS13850.
- CTP + Reduced thioredoxin => dCTP + H2O + Oxidized thioredoxin in the cytosol. ribonucleoside-triphosphate reductase (CTP) (EC 1.17.4.2), encoded by SEVCU006_RS16025.
- AMP + dCTP <=> ADP + dCDP in the cytosol. adenylate kinase (dCTP), encoded by 904313.3.202_17.peg.
- ATP + dCMP <=> ADP + dCDP in the cytosol. Cytidylate Kinase (dCMP) (EC 2.7.4.13, 2.7.4.14, 2.7.4.25), encoded by SEVCU006_RS13900.
- ATP + dCDP <=> ADP + dCTP in the cytosol. Nucleoside-Diphosphate Kinase (ATP:dCDP) (EC 2.7.4.6), encoded by SEVCU006_RS13850.
- CDP + Reduced thioredoxin => dCDP + H2O + Oxidized thioredoxin in the cytosol. Ribonucleoside-Diphosphate Reductase (CDP) (EC 1.17.4.1), encoded by SEVCU006_RS14950 and SEVCU006_RS14960 and SEVCU006_RS14955.
- ATP + Deoxyuridine => ADP + dUMP + H+ in the cytosol. Deoxyuridine Kinase (ATP:Deoxyuridine) (EC 2.7.1.145, 2.7.1.21), encoded by SEVCU006_RS03845.
- dUMP + 5,10-Methylenetetrahydrofolate => 7,8-Dihydrofolate + dTMP in the cytosol. Thymidylate Synthase (EC 2.1.1.45), encoded by 904313.3.1983_20.peg.
- ATP + dTMP => ADP + dTDP in the cytosol. DTMP Kinase (EC 2.7.4.12, 2.7.4.13, 2.7.4.9), encoded by SEVCU006_RS06535.
- AMP + dTTP <=> ADP + dTDP in the cytosol. adenylate kinase (dTTP), encoded by 904313.3.202_17.peg.
- ATP + dTDP <=> ADP + dTTP in the cytosol. Nucleoside-Diphosphate Kinase (ATP:dTDP) (EC 2.7.4.6), encoded by SEVCU006_RS13850.
- Deoxyuridine + phosphate <=> 2-Deoxy-D-ribose 1-phosphate + uracil in the cytosol. Deoxyuridine Phosphorylase (EC 2.4.2.1, 2.4.2.2, 2.4.2.3, 2.4.2.4), encoded by (SEVCU006_RS03740 or SEVCU006_RS07110) or SEVCU006_RS03755.
- H2O + Inosine => Hypoxanthine + D-ribose in the cytosol. Inosine hydrolase (EC 3.2.2.8), encoded by SEVCU006_RS07625.
- ATP + GDP <=> ADP + GTP in the cytosol. Nucleoside-Diphosphate Kinase (ATP:GDP) (EC 2.7.4.6), encoded by SEVCU006_RS13850.
- ATP + UDP <=> ADP + UTP in the cytosol. Nucleoside-Diphosphate Kinase (ATP:UDP) (EC 2.7.4.6), encoded by 904313.3.2025_16.peg.
- ATP + Ammonium + UTP => ADP + CTP + 2 H+ + phosphate in the cytosol. CTP Synthase (NH3) (EC 6.3.4.2), encoded by SEVCU006_RS03805.
- Cytidine + UTP => CMP + H+ + UDP in the cytosol. UTPcytidine 5-phosphotransferase (EC 2.7.1.48), encoded by SEVCU006_RS10305.
- Reduced thioredoxin + UTP => dUTP + H2O + Oxidized thioredoxin in the cytosol. ribonucleoside-triphosphate reductase (UTP) (EC 1.17.4.2), encoded by SEVCU006_RS16025.
- AMP + dUTP <=> ADP + dUDP in the cytosol. adenylate kinase (dUTP), encoded by 904313.3.202_17.peg.
- ATP + dUDP <=> ADP + dUTP in the cytosol. Nucleoside-Diphosphate Kinase (ATP:dUDP) (EC 2.7.4.6), encoded by SEVCU006_RS13850.
- AMP + UTP <=> ADP + UDP in the cytosol. Uridine triphosphate:AMP phosphotransferase (EC 2.7.4.10), encoded by 904313.3.202_17.peg.
- AMP + H2O => Adenosine + phosphate in the cytosol. 5-Nucleotidase (AMP) (EC 3.1.3.5), encoded by SEVCU006_RS06850.
- Adenosine + phosphate <=> Adenine + alpha-D-Ribose 1-phosphate in the cytosol. Purine-Nucleoside Phosphorylase (Adenosine) (EC 2.4.2.1), encoded by SEVCU006_RS03740 or SEVCU006_RS07110.
- phosphate + xanthosine <=> alpha-D-Ribose 1-phosphate + Xanthine in the cytosol. Purine-Nucleoside Phosphorylase (Xanthosine) (EC 2.4.2.-, 2.4.2.1), encoded by SEVCU006_RS07110 or SEVCU006_RS03740.
- ADP + Reduced thioredoxin => dADP + H2O + Oxidized thioredoxin in the cytosol. Ribonucleoside-Diphosphate Reductase (ADP) (EC 1.17.4.1), encoded by SEVCU006_RS14960 and SEVCU006_RS14955 and SEVCU006_RS14950.
- AMP + dATP <=> ADP + dADP in the cytosol. adenylate kinase (dATP), encoded by 904313.3.202_17.peg.
- dATP + GMP <=> dADP + GDP in the cytosol. guanylate kinase (GMPdATP) (EC 2.7.4.8), encoded by SEVCU006_RS12470.
- ATP + dADP <=> ADP + dATP in the cytosol. Nucleoside-Diphosphate Kinase (ATP:dADP) (EC 2.7.4.6), encoded by SEVCU006_RS13850.
- ATP + dAMP(2-) <=> ADP + dADP in the cytosol. ATP:AMP Phosphotransferase Ec:2.7.4.11, encoded by SEVCU006_RS04355.
- GDP + Reduced thioredoxin => dGDP + H2O + Oxidized thioredoxin in the cytosol. Ribonucleoside-Diphosphate Reductase (GDP) (EC 1.17.4.1), encoded by SEVCU006_RS14960 and SEVCU006_RS14955 and SEVCU006_RS14950.
- AMP + dGTP <=> ADP + dGDP in the cytosol. adenylate kinase (dGTP), encoded by 904313.3.202_17.peg.
- ATP + dGMP <=> ADP + dGDP in the cytosol. Deoxyguanylate Kinase (dGMP:ATP) (EC 2.7.4.12, 2.7.4.13, 2.7.4.8), encoded by SEVCU006_RS12470.
- ATP + dGDP <=> ADP + dGTP in the cytosol. Nucleoside-Diphosphate Kinase (ATP:dGDP) (EC 2.7.4.6), encoded by SEVCU006_RS13850.
- Reduced thioredoxin + UDP => dUDP + H2O + Oxidized thioredoxin in the cytosol. Ribonucleoside-Diphosphate Reductase (UDP) (EC 1.17.4.1), encoded by SEVCU006_RS14950 and SEVCU006_RS14960 and SEVCU006_RS14955.
- ATP + Reduced thioredoxin => dATP + H2O + Oxidized thioredoxin in the cytosol. ribonucleoside-triphosphate reductase (ATP) (EC 1.17.4.2), encoded by SEVCU006_RS16025.
- GTP + Reduced thioredoxin => dGTP + H2O + Oxidized thioredoxin in the cytosol. ribonucleoside-triphosphate reductase (GTP) (EC 1.17.4.2), encoded by SEVCU006_RS16025.
- ATP + Thymidine => ADP + dTMP + H+ in the cytosol. Thymidine Kinase (ATP:Thymidine) (EC 2.7.1.145, 2.7.1.21), encoded by SEVCU006_RS03845.
- ATP + UMP => ADP + UDP in the cytosol. uridylate kinase (UMP) (EC 2.7.4.22), no gene assigned.
- L-aspartate + GTP + IMP => N6-(1,2-Dicarboxyethyl)-AMP + GDP + 2 H+ + phosphate in the cytosol. Adenylosuccinate Synthase (EC 6.3.4.4), encoded by 904313.3.665.peg.
- Cytidine + ITP(3-) => CMP + H+ + IDP(3-) in the cytosol. ITPcytidine 5-phosphotransferase (EC 2.7.4.14), encoded by SEVCU006_RS13900.
- ATP + IDP(3-) <=> ADP + ITP(3-) in the cytosol. Nucleoside-Diphosphate Kinase (ATP:IDP) (EC 2.7.4.6), encoded by SEVCU006_RS13850.
- ATP + 2-deoxyadenosine => ADP + dAMP(2-) + H+ in the cytosol. Deoxyadenosine Kinase (EC 2.7.1.145, 2.7.1.74, 2.7.1.76), encoded by (SEVCU006_RS05245 or SEVCU006_RS05240) and (SEVCU006_RS05240 or SEVCU006_RS05245).
- dAMP(2-) + H2O => 2-deoxyadenosine + phosphate in the cytosol. 5-Nucleotidase (dAMP) (EC 3.1.3.5, 3.1.3.89), encoded by SEVCU006_RS06850.
- ATP + GMP <=> ADP + GDP in the cytosol. Guanylate Kinase (GMP:ATP) (EC 2.7.4.8), encoded by SEVCU006_RS12470.
- GMP + 2 H+ + NADPH => IMP + NADP+ + Ammonium in the cytosol. GMP Reductase (EC 1.7.1.7), encoded by 904313.3.1895.peg.
- H2O + IMP + NAD+ => H+ + NADH + Xanthosine 5-phosphate in the cytosol. IMP Dehydrogenase (EC 1.1.1.205), encoded by 904313.3.981_21.peg.
- ATP + L-glutamine + H2O + Xanthosine 5-phosphate => AMP + L-glutamate + GMP + 2 H+ + Diphosphate in the cytosol. GMP Synthase (EC 6.3.5.2), encoded by 904313.3.980_17.peg.
- GMP + H2O => Guanosine + phosphate in the cytosol. 5-Nucleotidase (GMP) (EC 3.1.3.5), encoded by SEVCU006_RS06850.
- Guanosine + H2O => Guanine + D-ribose in the cytosol. Guanosine ribohydrolase (EC 3.2.2.1), encoded by SEVCU006_RS07625.
- H2O + Xanthosine 5-phosphate => phosphate + xanthosine in the cytosol. 5-Nucleotidase (XMP) (EC 3.1.3.5), encoded by SEVCU006_RS06850.
- H2O + xanthosine => D-ribose + Xanthine in the cytosol. Xanthosine hydrolase (EC 3.2.2.8), encoded by SEVCU006_RS07625.
- dGMP + H2O => Deoxyguanosine + phosphate in the cytosol. 5-Nucleotidase (dGMP) (EC 3.1.3.5, 3.1.3.89), encoded by SEVCU006_RS06850.
- ATP + Deoxyguanosine => ADP + dGMP + H+ in the cytosol. ATP:Deoxyguanosine 5-Phosphotransferase (EC 2.7.1.113), encoded by (SEVCU006_RS05245 or SEVCU006_RS05240) and (SEVCU006_RS05240 or SEVCU006_RS05245).

Genes: SEVCU006_RS07155, SEVCU006_RS09620, 904313.3.202_17.peg, SEVCU006_RS04355, SEVCU006_RS09515, SEVCU006_RS14015, 904313.3.665.peg, SEVCU006_RS03805, SEVCU006_RS10305, SEVCU006_RS13900, SEVCU006_RS05245, SEVCU006_RS05240, SEVCU006_RS12470, SEVCU006_RS06535, SEVCU006_RS03845, SEVCU006_RS03740, SEVCU006_RS07110, SEVCU006_RS03755, 904313.3.1895.peg, 904313.3.980_17.peg, SEVCU006_RS07625, 904313.3.981_21.peg, SEVCU006_RS13850, 904313.3.2025_16.peg, SEVCU006_RS06850, SEVCU006_RS14960, SEVCU006_RS14955, SEVCU006_RS14950, SEVCU006_RS16025, 904313.3.1983_20.peg